De Novo Triacylglycerol Biosynthesis TG(20:0/18:0/i-15:0) (SMP0101884, PW102924)

Organism: Mus musculus
Category: Metabolic

Description
A triglyceride (TG, triacylglycerol, TAG, or triacylglyceride) is an ester derived from glycerol and three fatty acids. Triglycerides are the main constituents of body fat in humans and other animals, as well as vegetable fat. They are also present in the blood to enable the bidirectional transference of adipose fat and blood glucose from the liver, and are a major component of human skin oils (Wikipedia). De novo biosynthesis of triglycerides is also known as the phosphatidic acid pathway, and it is mainly associated with the liver and adipose tissue. All membrane-localized enzymes are coloured dark green in the image. First, dihydroxyacetone phosphate (or glycerone phosphate) from glycolysis is used by the cytosolic enzyme glycerol-3-phosphate dehydrogenase [NAD(+)] to synthesize sn-glycerol 3-phosphate. Second, the mitochondrial outer membrane enzyme glycerol-3-phosphate acyltransferase esterifies an acyl-group to the sn-1 position of sn-glycerol 3-phosphate to form 1-acyl-sn-glycerol 3-phosphate (lysophosphatidic acid or LPA). The next three steps are localized to the endoplasmic reticulum membrane. The enzyme 1-acyl-sn-glycerol-3-phosphate acyltransferase converts LPA into phosphatidic acid (1,2-diacyl-sn-glycerol 3-phosphate) by esterifying an acyl-group to the sn-2 position of the glycerol backbone. Next, magnesium-dependent phosphatidate phosphatase catalyzes the conversion of phosphatidic acid into diacylglycerol. Last, the enzyme diacylglycerol O-acyltransferase synthesizes triacylglycerol from diacylglycerol and a fatty acyl-CoA.

Proteins
Diacylglycerol O-acyltransferase 1 (Dgat1, Q9Z2A7); Glycerol-3-phosphate acyltransferase 1, mitochondrial (Gpam, Q61586); Phosphatidate phosphatase LPIN1 (Lpin1, Q91ZP3); 1-acyl-sn-glycerol-3-phosphate acyltransferase beta (Agpat2, Q8K3K7); Glycerol-3-phosphate dehydrogenase [NAD(+)], cytoplasmic (Gpd1, P13707)

Metabolites
Coenzyme A; DG(20:0/18:0/0:0); Dihydroxyacetone phosphate; Eicosanoyl-CoA; Glycerol 3-phosphate; Hydrogen Ion; Isopentadecanoyl-CoA; LPA(20:0/0:0); NAD; NADH; PA(20:0/18:0); Phosphate; Stearoyl-CoA; TG(20:0/18:0/i-15:0); Water

Reactions and transport
1. NADH + Dihydroxyacetone phosphate + Hydrogen Ion => NAD + Glycerol 3-phosphate; catalysed by Glycerol-3-phosphate dehydrogenase [NAD(+)], cytoplasmic (Gpd1)
2. Eicosanoyl-CoA + Glycerol 3-phosphate => Coenzyme A + LPA(20:0/0:0); catalysed by Glycerol-3-phosphate acyltransferase 1, mitochondrial (Gpam)
3. Transport: LPA(20:0/0:0) [Mitochondrial Outer Membrane] => LPA(20:0/0:0) [Endoplasmic Reticulum Membrane]
4. LPA(20:0/0:0) + Stearoyl-CoA => Coenzyme A + PA(20:0/18:0); catalysed by 1-acyl-sn-glycerol-3-phosphate acyltransferase beta (Agpat2)
5. Water + PA(20:0/18:0) => DG(20:0/18:0/0:0) + Phosphate; catalysed by Phosphatidate phosphatase LPIN1 (Lpin1)
6. DG(20:0/18:0/0:0) + Isopentadecanoyl-CoA => TG(20:0/18:0/i-15:0) + Coenzyme A; catalysed by Diacylglycerol O-acyltransferase 1 (Dgat1)

Linked pathways
Glycolysis via Dihydroxyacetone phosphate